Gut microbiome atlas model msp_0032: Purine metabolism
Organism: Alistipes onderdonkii (metagenomic species pangenome msp_0032)
72 reactions.
The model file names no subsystems; reactions are grouped by the subsystem or pathway that their identifiers have in BiGG, VMH, KEGG or MetaCyc, so a group may be only a fragment of its pathway.

1. ATP phosphohydrolase (protein-secreting) (rxn00062), EC 3.6.1.3, 3.6.1.5, 3.6.1.8, 3.6.1.15, 3.6.3.1, 3.6.3.2, 3.6.3.3, 3.6.3.4, 3.6.3.5, 3.6.3.6, 3.6.3.7, 3.6.3.8, 3.6.3.9, 3.6.3.10, 3.6.3.11, 3.6.3.12, 3.6.3.14, 3.6.3.15, 3.6.3.16, 3.6.3.17, 3.6.3.18, 3.6.3.19, 3.6.3.20, 3.6.3.21, 3.6.3.22, 3.6.3.23, 3.6.3.24, 3.6.3.25, 3.6.3.26, 3.6.3.27, 3.6.3.28, 3.6.3.29, 3.6.3.30, 3.6.3.31, 3.6.3.32, 3.6.3.33, 3.6.3.34, 3.6.3.35, 3.6.3.36, 3.6.3.37, 3.6.3.38, 3.6.3.39, 3.6.3.40, 3.6.3.41, 3.6.3.42, 3.6.3.43, 3.6.3.44, 3.6.3.46, 3.6.3.47, 3.6.3.48, 3.6.3.49, 3.6.3.50, 3.6.3.51, 3.6.3.52, 3.6.3.53, 3.6.4.1, 3.6.4.2, 3.6.4.3, 3.6.4.4, 3.6.4.5, 3.6.4.6, 3.6.4.7, 3.6.4.8, 3.6.4.9, 3.6.4.10, 3.6.4.11, 3.6.1.-
   H2O + ATP → ADP + Phosphate + H+  (cytosol)

2. ATP pyrophosphohydrolase (rxn00063), EC 3.6.1.8
   H2O + ATP → PPi + AMP  (cytosol)

3. ATP pyrophosphate-lyase (cyclizing) (rxn00065), EC 4.6.1.1
   ATP → PPi + cAMP  (cytosol)

4. Adenosine 3',5'-phosphate 5'-nucleotidohydrolase (rxn00140), EC 3.1.4.17
   H2O + cAMP → AMP  (cytosol)

5. ATP:AMP phosphotransferase (rxn00097), EC 2.7.4.3
   ATP + AMP ⇌ 2 ADP  (cytosol)

6. Urea amidohydrolase (rxn00101), EC 3.5.1.5
   H2O + 2 H+ + Urea → CO2 + 2 NH3  (cytosol)

7. ATP:carbamate phosphotransferase (rxn00114), EC 2.7.2.2
   ATP + CO2 + NH3 ⇌ ADP + H+ + Carbamoylphosphate  (cytosol)

8. Adenosine 5'-monophosphate phosphohydrolase (rxn00132), EC 3.1.3.5, 3.1.3.5
   H2O + AMP → Phosphate + H+ + Adenosine  (cytosol)

9. ATP:adenosine 5'-phosphotransferase (rxn00134), EC 2.7.1.20, 2.7.1.74
   ATP + Adenosine → ADP + AMP  (cytosol)

10. Adenosine aminohydrolase (rxn01137), EC 3.5.4.4
   H2O + H+ + Adenosine → NH3 + Inosine  (cytosol)

11. inosine:orthophosphate ribosyltransferase (rxn01358), EC 2.4.2.1, 2.4.2.15
   Phosphate + H+ + Inosine ⇌ HYXN + Ribose 1-phosphate  (cytosol)

12. IMP:pyrophosphate phosphoribosyltransferase (rxn00836), EC 2.4.2.8
   PRPP + HYXN → PPi + IMP  (cytosol)

13. Inosine 5'-monophosphate phosphohydrolase (rxn00831), EC 3.1.3.5, 3.1.3.5
   H2O + IMP → Phosphate + H+ + Inosine  (cytosol)

14. IMP 1,2-hydrolase (decyclizing) (rxn00832), EC 3.5.4.10
   H2O + IMP ⇌ FAICAR  (cytosol)

15. IMP:NAD+ oxidoreductase (rxn00834), EC 1.1.1.205
   H2O + NAD + IMP ⇌ NADH + H+ + XMP  (cytosol)

16. Xanthosine-5'-phosphate:ammonia ligase (AMP-forming) (rxn00916), EC 6.3.4.1, 6.3.5.2
   ATP + NH3 + XMP ⇌ PPi + AMP + H+ + GMP  (cytosol)

17. ATP:(d)GMP phosphotransferase (rxn00239), EC 2.7.4.8
   ATP + GMP ⇌ ADP + GDP  (cytosol)

18. Guanosine 5'-monophosphate phosphohydrolase (rxn00913), EC 3.1.3.5, 3.1.3.5
   H2O + GMP → Phosphate + H+ + Guanosine  (cytosol)

19. guanosine:orthophosphate ribosyltransferase (rxn01548), EC 2.4.2.1, 2.4.2.15
   Phosphate + H+ + Guanosine ⇌ Guanine + Ribose 1-phosphate  (cytosol)

20. GMP:pyrophosphate phosphoribosyltransferase (rxn00915), EC 2.4.2.7, 2.4.2.8, 2.4.2.22
   PRPP + Guanine → PPi + GMP  (cytosol)

21. Guanine aminohydrolase (rxn01225), EC 3.5.4.3
   H2O + H+ + Guanine → NH3 + XAN  (cytosol)

22. Xanthine:NAD+ oxidoreductase (rxn01297), EC 1.17.1.4, 1.1.1.204
   H2O + NAD + HYXN ⇌ NADH + H+ + XAN  (cytosol)

23. xanthine:NAD+ oxidoreductase (rxn01522), EC 1.17.1.4, 1.1.1.204
   H2O + NAD + XAN → NADH + H+ + Urate  (cytosol)

24. XMP:pyrophosphate phosphoribosyltransferase (rxn01544), EC 2.4.2.22, 2.4.2.8
   PRPP + XAN → PPi + XMP  (cytosol)

25. Xanthosine-5'-phosphate:L-glutamine amido-ligase (AMP-forming) (rxn00917), EC 6.3.5.2
   H2O + ATP + L-Glutamine + XMP → PPi + AMP + L-Glutamate + H+ + GMP  (cytosol)

26. Xanthosine 5'-phosphate phosphohydrolase (rxn01961), EC 3.1.3.5, 3.1.3.5
   H2O + XMP → Phosphate + H+ + Xanthosine  (cytosol)

27. Xanthosine:orthophosphate ribosyltransferase (rxn01649), EC 2.4.2.1
   Phosphate + H+ + Xanthosine ⇌ XAN + Ribose 1-phosphate  (cytosol)

28. Adenosine:orthophosphate ribosyltransferase (rxn01138), EC 2.4.2.1
   Phosphate + H+ + Adenosine ⇌ Adenine + Ribose 1-phosphate  (cytosol)

29. AMP:pyrophosphate phosphoribosyltransferase (rxn00139), EC 2.4.2.7, 2.4.2.8
   PRPP + Adenine → PPi + AMP  (cytosol)

30. Deoxyadenosine:orthophosphate ribosyltransferase (rxn01859), EC 2.4.2.1, 2.4.2.4
   Phosphate + H+ + Deoxyadenosine ⇌ Adenine + deoxyribose-1-phosphate  (cytosol)

31. Deoxyguanosine:orthophosphate ribosyltransferase (rxn01446), EC 2.4.2.1, 2.4.2.4
   Phosphate + H+ + Deoxyguanosine ⇌ Guanine + deoxyribose-1-phosphate  (cytosol)

32. Deoxyinosine:orthophosphate ribosyltransferase (rxn01985), EC 2.4.2.1, 2.4.2.4
   Phosphate + H+ + Deoxyinosine ⇌ HYXN + deoxyribose-1-phosphate  (cytosol)

33. IMP:L-aspartate ligase (GDP-forming) (rxn00838), EC 6.3.4.4
   GTP + L-Aspartate + IMP ⇌ Phosphate + GDP + 2 H+ + Adenylosuccinate  (cytosol)

34. N6-(1,2-Dicarboxyethyl)AMP AMP-lyase (rxn00800), EC 4.3.2.2
   Adenylosuccinate ⇌ AMP + Fumarate  (cytosol)

35. 1-(5'-Phosphoribosyl)-5-amino-4-(N-succinocarboxamide)-imidazole (rxn03136), EC 4.3.2.2
   SAICAR ⇌ Fumarate + AICAR  (cytosol)

36. 10-Formyltetrahydrofolate:5'-phosphoribosyl-5-amino-4- (rxn03137), EC 2.1.2.3
   10-Formyltetrahydrofolate + AICAR → Tetrahydrofolate + FAICAR  (cytosol)

37. P1,P4-Bis(5'-adenosyl) tetraphosphate nucleotidohydrolase (rxn00133), EC 3.6.1.17
   H2O + AppppA → ATP + AMP  (cytosol)

38. P1,P3-Bis(5'-adenosyl) triphosphate adenylohydrolase (rxn00136), EC 3.6.1.29
   H2O + ApppA → ADP + AMP  (cytosol)

39. Guanosine 5'-triphosphate pyrophosphohydrolase (rxn00301), EC 3.6.1.8, 3.6.1.19
   H2O + GTP → PPi + GMP  (cytosol)

40. ATP:GTP 3'-pyrophosphotransferase (rxn00303), EC 2.7.6.5
   ATP + GTP → AMP + Guanosine 5'-triphosphate,3'-diphosphate  (cytosol)

41. GTP:pyruvate O2-phosphotransferase (rxn00304), EC 2.7.1.40
   GDP + Phosphoenolpyruvate → Pyruvate + GTP  (cytosol)

42. GTP pyrophosphate-lyase (cyclizing) (rxn00307), EC 4.6.1.1, 4.6.1.2
   GTP → PPi + cGMP  (cytosol)

43. Inosine 5'-triphosphate pyrophosphohydrolase (rxn00514), EC 3.6.1.8, 3.6.1.19
   H2O + ITP → PPi + IMP  (cytosol)

44. ADPribose ribophosphohydrolase (rxn00775), EC 3.6.1.13
   H2O + ADPribose → AMP + ribose-5-phosphate  (cytosol)

45. 5-Phosphoribosylamine:pyrophosphate phosphoribosyltransferase (rxn00790), EC 2.4.2.14
   H2O + L-Glutamine + PRPP → PPi + L-Glutamate + 5-Phosphoribosylamine  (cytosol)

46. 5-Phospho-D-ribosylamine:glycine ligase (ADP-forming) (rxn02895), EC 6.3.4.13
   ATP + Glycine + 5-Phosphoribosylamine → ADP + Phosphate + H+ + GAR  (cytosol)

47. 10-Formyltetrahydrofolate:5'-phosphoribosylglycinamide (rxn03004), EC 2.1.2.2
   10-Formyltetrahydrofolate + GAR → H+ + Tetrahydrofolate + N-Formyl-GAR  (cytosol)

48. 5'-Phosphoribosylformylglycinamide:L-glutamine amido-ligase (rxn03084), EC 6.3.5.3
   H2O + ATP + L-Glutamine + N-Formyl-GAR → ADP + Phosphate + L-Glutamate + H+ + 5'-Phosphoribosylformylglycinamidine  (cytosol)

49. 2-(Formamido)-N1-(5-phosphoribosyl)acetamidine cyclo-ligase (rxn02937), EC 6.3.3.1
   ATP + 5'-Phosphoribosylformylglycinamidine ⇌ ADP + Phosphate + H+ + AIR  (cytosol)

50. 5-amino-1-(5-phospho-D-ribosyl)imidazole:carbon-dioxide ligase (rxn05114), EC 6.3.4.18
   ATP + H2CO3 + AIR → ADP + Phosphate + 2 H+ + 5-phosphoribosyl-5-carboxyaminoimidazole  (cytosol)

51. Deoxyadenosine aminohydrolase (rxn01858), EC 3.5.4.4
   H2O + H+ + Deoxyadenosine → NH3 + Deoxyinosine  (cytosol)

52. XTP pyrophosphohydrolase (rxn01962), EC 3.6.1.19
   H2O + XTP → PPi + XMP  (cytosol)

53. 2'-Deoxyinosine-5'-triphosphate pyrophosphohydrolase (rxn02518), EC 3.6.1.19
   H2O + dITP → PPi + dIMP  (cytosol)

54. 2',3'-Cyclic AMP 3'-nucleotidohydrolase (rxn02521), EC 3.1.4.16
   H2O + 2',3'-Cyclic AMP → 3'-AMP  (cytosol)

55. 3'-Adenosine monophosphate phosphohydrolase (rxn01139), EC 3.1.3.6
   H2O + 3'-AMP → Phosphate + H+ + Adenosine  (cytosol)

56. 1-(5'-Phosphoribosyl)-5-amino-4-imidazolecarboxamide:pyrophosphate (rxn03039), EC 2.4.2.7
   PRPP + 5-Amino-4-imidazolecarboxyamide → PPi + AICAR  (cytosol)

57. 1-(5-Phosphoribosyl)-5-amino-4-carboxyimidazole:L-aspartate ligase (rxn03147), EC 6.3.2.6
   ATP + L-Aspartate + 5'-Phosphoribosyl-4-carboxy-5-aminoimidazole → ADP + Phosphate + 2 H+ + SAICAR  (cytosol)

58. 2',3'-Cyclic GMP 3'-nucleotidohydrolase (rxn03483), EC 3.1.4.16
   H2O + 2',3'-Cyclic GMP → Gp  (cytosol)

59. Guanosine 3'-phosphate phosphohydrolase (rxn01549), EC 3.1.3.6
   H2O + Gp → Phosphate + H+ + Guanosine  (cytosol)

60. 5-carboxyamino-1-(5-phospho-D-ribosyl)imidazole carboxymutase (rxn05115), EC 5.4.99.18
   5'-Phosphoribosyl-4-carboxy-5-aminoimidazole → H+ + 5-phosphoribosyl-5-carboxyaminoimidazole  (cytosol)

61. Ribonucleotide reductase: GDP (rxn05233), EC 1.17.4.1
   GDP + trdrd → H2O + dGDP + trdox  (cytosol)

62. dATP:pyruvate O2-phosphotransferase (rxn01354), EC 2.7.1.40
   Phosphoenolpyruvate + dGDP → Pyruvate + dGTP  (cytosol)

63. 2'-Deoxyguanosine 5'-triphosphate pyrophosphohydrolase (rxn01351), EC 3.6.1.19
   H2O + dGTP → PPi + dGMP  (cytosol)

64. 2'-Deoxyguanosine 5'-monophosphate phosphohydrolase (rxn01445), EC 3.1.3.5, 3.1.3.5
   H2O + dGMP → Phosphate + H+ + Deoxyguanosine  (cytosol)

65. dGTP triphosphohydrolase (rxn01352), EC 3.1.5.1
   H+ + Deoxyguanosine + Triphosphate → H2O + dGTP  (cytosol)

66. ATP:(d)GMP phosphotransferase (rxn01509), EC 2.7.4.12, 2.7.4.8
   ATP + dGMP ⇌ ADP + dGDP  (cytosol)

67. Ribonucleotide reductase: GTP (rxn05234), EC 1.17.4.2
   GTP + trdrd → H2O + dGTP + trdox  (cytosol)

68. 3'-Phosphoadenylylsulfate nucleotidohydrolase (rxn00359), EC 3.6.1.9, 3.6.2.2
   H2O + 3-phosphoadenylylsulfate → Adenosine 3-5-bisphosphate + Sulfate + H+  (cytosol)

69. ATP:sulfate adenylyltransferase (rxn00379), EC 2.7.7.4
   ATP + Sulfate + H+ → PPi + APS  (cytosol)

70. ATP:adenylylsulfate 3'-phosphotransferase (rxn00361), EC 2.7.1.25
   ATP + APS → ADP + 3-phosphoadenylylsulfate  (cytosol)

71. (S)-Ureidoglycolate:NAD+ oxidoreductase (rxn02102), EC 1.1.1.154
   NADH + H+ + Oxalurate → NAD + Ureidoglycolate  (cytosol)

72. (S)-Ureidoglycolate:NADP+ oxidoreductase (rxn02103), EC 1.1.1.154
   NADP + Ureidoglycolate ⇌ NADPH + H+ + Oxalurate  (cytosol)